A KEGG organism pathway
Organism: Planctomyces sp. SH-PL14 (Prokaryotes > Bacteria > Planctomycetota > Planctomyces)
Genes are placed on KEGG's reference pathway by orthology. The organism may not use every step.

Reaction sequence 1:
(1) L-Serine <=> O-Acetyl-L-serine. L-Serine + Acetyl-CoA <=> O-Acetyl-L-serine + CoA (R00586, EC 2.3.1.30). Catalysed by serine O-acetyltransferase: cysE_1 (VT03_06375), cysE_2 (VT03_24720), cysE_3 (VT03_29525).
(2) O-Acetyl-L-serine + Hydrogen sulfide => L-Cysteine. O-Acetyl-L-serine + Hydrogen sulfide <=> L-Cysteine + Acetate (R00897, EC 2.5.1.47). Catalysed by cysteine synthase: cysK1_1 (VT03_25785), cysK1_2 (VT03_29485), cysK1_3 (VT03_29520).

Reaction sequence 2 (genes listed for only part of it):
(1) L-Aspartate => 4-Phospho-L-aspartate. ATP + L-Aspartate <=> ADP + 4-Phospho-L-aspartate (R00480, EC 2.7.2.4). Catalysed by aspartate kinase: lysC (VT03_28425).
(2) 4-Phospho-L-aspartate => L-Aspartate 4-semialdehyde. L-Aspartate 4-semialdehyde + Orthophosphate + NADP+ <=> 4-Phospho-L-aspartate + NADPH + H+ (R02291, EC 1.2.1.11). Catalysed by aspartate-semialdehyde dehydrogenase: asd (VT03_00050).
(3) L-Aspartate 4-semialdehyde <=> L-Homoserine. L-Homoserine + NAD+ <=> L-Aspartate 4-semialdehyde + NADH + H+ (R01773, EC 1.1.1.3). Catalysed by homoserine dehydrogenase: hom (VT03_03160). Alternatively: L-Homoserine + NADP+ <=> L-Aspartate 4-semialdehyde + NADPH + H+ (R01775, EC 1.1.1.3). Catalysed by homoserine dehydrogenase: hom.
(4) L-Homoserine <=> O-Succinyl-L-homoserine. Succinyl-CoA + L-Homoserine <=> CoA + O-Succinyl-L-homoserine (R01777, EC 2.3.1.46). Catalysed by homoserine O-acetyltransferase/O-succinyltransferase: metX_1 (VT03_00440), metX_2 (VT03_09270).
(5) O-Succinyl-L-homoserine => L-Cystathionine. Reaction R03260. No gene is listed for this step.
(6) From the product of step 3: L-Homoserine => O-Phospho-L-homoserine. Reaction R01771. No gene is listed for this step.
(7) O-Phospho-L-homoserine => L-Cystathionine. Reaction R13363. No gene is listed for this step.
(8) L-Cystathionine => L-Homocysteine. Reaction R01286. No gene is listed for this step.
(9) L-Homocysteine => L-Methionine. 5-Methyltetrahydrofolate + L-Homocysteine <=> Tetrahydrofolate + L-Methionine (R00946, EC 2.1.1.13). Catalysed by 5-methyltetrahydrofolate--homocysteine methyltransferase: metH (VT03_00610).

Reaction sequence 3 (genes listed for only part of it):
(1) L-Methionine => S-Adenosyl-L-methionine. Orthophosphate + Diphosphate + S-Adenosyl-L-methionine <=> ATP + L-Methionine + H2O (R00177, EC 2.5.1.6). Catalysed by S-adenosylmethionine synthetase: metK (VT03_04385).
(2) S-Adenosyl-L-methionine => S-Adenosyl-L-homocysteine. S-Adenosyl-L-methionine + DNA cytosine <=> S-Adenosyl-L-homocysteine + 5-Methylcytosine in DNA (R04858, EC 2.1.1.37). Catalysed by DNA (cytosine-5)-methyltransferase 1: dcm (VT03_05975).
(3) S-Adenosyl-L-homocysteine => L-Homocysteine. S-Adenosyl-L-homocysteine + H2O <=> Adenosine + L-Homocysteine (R00192, EC 3.13.2.1). Catalysed by adenosylhomocysteinase: ahcY_2 (VT03_24835), ahcY_1 (VT03_01410).
(4) L-Serine + L-Homocysteine => L-Cystathionine. Reaction R01290. No gene is listed for this step.

Further reactions:
- S-Adenosylmethioninamine => 5'-Methylthioadenosine. S-Adenosylmethioninamine + Putrescine <=> 5'-Methylthioadenosine + Spermidine (R01920, EC 2.5.1.16). Catalysed by spermidine synthase: speE_1 (VT03_14670), speE_3 (VT03_19995).
- 5'-Methylthioadenosine => 5-Methylthio-D-ribose. 5'-Methylthioadenosine + H2O <=> Adenine + 5-Methylthio-D-ribose (R01401, EC 3.2.2.9). Catalysed by adenosylhomocysteine nucleosidase: mtnN (VT03_30600).
- S-Methyl-5-thio-D-ribose 1-phosphate <=> S-Methyl-5-thio-D-ribulose 1-phosphate (R04420, EC 5.3.1.23). Catalysed by methylthioribose-1-phosphate isomerase: mtnA (VT03_04850).
- 2-Hydroxy-3-keto-5-methylthiopentenyl-1-phosphate => 1,2-Dihydroxy-5-(methylthio)pent-1-en-3-one. 2-Hydroxy-3-keto-5-methylthiopentenyl-1-phosphate + H2O <=> 1,2-Dihydroxy-5-(methylthio)pent-1-en-3-one + Orthophosphate (R07394, EC 3.1.3.87). Catalysed by 2-hydroxy-3-keto-5-methylthiopentenyl-1-phosphate phosphatase: VT03_10490.
- S-Adenosyl-L-homocysteine => S-Ribosyl-L-homocysteine. S-Adenosyl-L-homocysteine + H2O <=> S-Ribosyl-L-homocysteine + Adenine (R00194, EC 3.2.2.9). Catalysed by adenosylhomocysteine nucleosidase: mtnN.
- Methanethiol => L-Methionine. O-Acetyl-L-homoserine + Methanethiol <=> L-Methionine + Acetate (R00651, EC 2.5.1.49). Catalysed by O-acetylhomoserine (thiol)-lyase: mdeA (VT03_05590).
- L-Homoserine => O-Acetyl-L-homoserine. Acetyl-CoA + L-Homoserine <=> CoA + O-Acetyl-L-homoserine (R01776, EC 2.3.1.31). Catalysed by homoserine O-acetyltransferase/O-succinyltransferase: metX_1, metX_2.
- O-Acetyl-L-homoserine => L-Homocysteine. O-Acetyl-L-homoserine + Hydrogen sulfide <=> L-Homocysteine + Acetate (R01287, EC 2.5.1.49). Catalysed by O-acetylhomoserine (thiol)-lyase: mdeA.
- O-Acetyl-L-homoserine => L-Homocysteine. O-Acetyl-L-homoserine + Thiosulfate + Thioredoxin + H+ <=> L-Homocysteine + Sulfite + Thioredoxin disulfide + Acetate (R02026). Catalysed by O-acetylhomoserine (thiol)-lyase: mdeA.
- 2-Oxobutanoate <=> (S)-2-Aminobutanoate. (S)-2-Aminobutanoate + 2-Oxoglutarate <=> 2-Oxobutanoate + L-Glutamate (R10991, EC 2.6.1.42). Catalysed by branched-chain amino acid aminotransferase: ilvE (VT03_29320), dat_1 (VT03_12025).
- L-Cysteine => 3-Sulfino-L-alanine. L-Cysteine + Oxygen <=> 3-Sulfino-L-alanine (R00893, EC 1.13.11.20). Catalysed by cysteine dioxygenase: cdoA (VT03_32165).
- 3-Sulfino-L-alanine => 3-Sulfinylpyruvate. 3-Sulfino-L-alanine + 2-Oxoglutarate <=> 3-Sulfinylpyruvate + L-Glutamate (R02619, EC 2.6.1.1). Catalysed by aspartate aminotransferase: VT03_01640, patA_1 (VT03_02850).
- Mercaptopyruvate => 3-Mercaptolactate. 3-Mercaptolactate + NAD+ <=> Mercaptopyruvate + NADH + H+ (R03104, EC 1.1.1.27). Catalysed by L-lactate dehydrogenase: ldh_2 (VT03_30155), ldh_1 (VT03_10485).
- Mercaptopyruvate => Pyruvate. Mercaptopyruvate + Thioredoxin <=> Hydrogen sulfide + Pyruvate + Thioredoxin disulfide (R03105, EC 2.8.1.2). Catalysed by thiosulfate/3-mercaptopyruvate sulfurtransferase: rhdA (VT03_16290).
- L-Cysteine <=> Mercaptopyruvate. L-Cysteine + 2-Oxoglutarate <=> Mercaptopyruvate + Glutamate (R00896, EC 2.6.1.1). Catalysed by aspartate aminotransferase: VT03_01640, patA_1.
- L-Cysteate <=> 3-Sulfopyruvate. L-Cysteate + 2-Oxoglutarate <=> 3-Sulfopyruvate + L-Glutamate (R02433, EC 2.6.1.1). Catalysed by aspartate aminotransferase: VT03_01640, patA_1.
- O-Phospho-L-serine <=> 3-Phosphonooxypyruvate. O-Phospho-L-serine + 2-Oxoglutarate <=> 3-Phosphonooxypyruvate + L-Glutamate (R04173, EC 2.6.1.52). Catalysed by phosphoserine aminotransferase: serC (VT03_04085).
- 3-Phosphonooxypyruvate <=> 3-Phospho-D-glycerate. 3-Phospho-D-glycerate + NAD+ <=> 3-Phosphonooxypyruvate + NADH + H+ (R01513, EC 1.1.1.95). Catalysed by D-3-phosphoglycerate dehydrogenase / 2-oxoglutarate reductase: serA_1 (VT03_17420), hprA_2 (VT03_15565).
- O-Phospho-L-serine => L-Cysteine. O-Phospho-L-serine + Hydrogen sulfide <=> L-Cysteine + Orthophosphate (R07274, EC 2.5.1.47). Catalysed by cysteine synthase: cysK1_1, cysK1_2, cysK1_3.
- L-Methionine S-oxide => L-Methionine. L-Methionine + Thioredoxin disulfide + H2O <=> L-Methionine S-oxide + Thioredoxin (R02025, EC 1.8.4.14). Catalysed by L-methionine (R)-S-oxide reductase: msrC (VT03_13810).
- (2R)-3-Sulfolactate <=> 3-Sulfopyruvate. (2R)-3-Sulfolactate + NAD+ <=> 3-Sulfopyruvate + NADH + H+ (R07136, EC 1.1.1.37). Catalysed by malate dehydrogenase: mdh (VT03_12825).

Compounds on the reference map, across all species:
S-Adenosyl-L-methionine; S-Adenosyl-L-homocysteine; Pyruvate; L-Alanine; L-Aspartate; Glutathione; Sulfate; L-Serine; L-Methionine; Sulfite; L-Cysteine; 2-Oxobutanoate; L-Homocysteine; 5'-Methylthioadenosine; 3-Phospho-D-glycerate; L-Homoserine; Hydrogen sulfide; Methanethiol; L-Aspartate 4-semialdehyde; L-Cystine; L-Cysteate; 3-Sulfino-L-alanine; D-Cysteine; Mercaptopyruvate; O-Acetyl-L-serine; O-Phospho-L-serine; O-Acetyl-L-homoserine; O-Succinyl-L-homoserine; S-Adenosylmethioninamine; 4-Methylthio-2-oxobutanoic acid; 1-Aminocyclopropane-1-carboxylate; L-Homocystine; Thiocysteine; Dehydroalanine; L-Cystathionine; (S)-2-Aminobutanoate; L-Methionine S-oxide; 4-Phospho-L-aspartate; 5-Methylthio-D-ribose; N-Formylmethionine; 3-Phosphonooxypyruvate; S-Inosyl-L-homocysteine; S-Ribosyl-L-homocysteine; S-Methyl-5-thio-D-ribose 1-phosphate; S-Methyl-5-thio-D-ribulose 1-phosphate; Nicotianamine; Aminoacyl-L-methionine; S-Glutathionyl-L-cysteine; 3-Sulfinylpyruvate; 3-Sulfopyruvate; 3-Mercaptolactate; S-Sulfo-L-cysteine; Ethylene; 3-(Methylthio)propanoate; Sulfur dioxide; 1-Deoxy-D-xylulose 5-phosphate; HSO3-; (S)-3-Sulfolactate; (2R)-3-Sulfolactate; 1,2-Dihydroxy-5-(methylthio)pent-1-en-3-one; 2,3-Diketo-5-methylthiopentyl-1-phosphate; 2-Hydroxy-3-keto-5-methylthiopentenyl-1-phosphate; N-Acyl-L-homoserine lactone; 5'-S-Methyl-5'-thioinosine; gamma-L-Glutamyl-L-2-aminobutyrate; Ophthalmate; S-Methyl-1-thio-D-xylulose 5-phosphate

This pathway is Cysteine and methionine metabolism - Planctomyces sp. SH-PL14.
KEGG pathway pls00270
Class: Metabolism > Amino acid metabolism

Cysteine and methionine are sulfur-containing amino acids. Cysteine is synthesized from serine through different pathways in different organism groups. In bacteria and plants, cysteine is converted from serine (via acetylserine) by transfer of hydrogen sulfide. In animals, methionine-derived homocysteine is used as sulfur source and its condensation product with serine (cystathionine) is converted to cysteine. Cysteine is metabolized to pyruvate in multiple routes. Methionine is an essential amino acid, which animals cannot synthesize. In bacteria and plants, methionine is synthesized from aspartate. S-Adenosylmethionine (SAM), synthesized from methionine and ATP, is a methyl group donor in many important transfer reactions including DNA methylation for regulation of gene expression. SAM may also be used to regenerate methionine in the methionine salvage pathway.

Modules complete in this genome:
- Cysteine biosynthesis, serine => cysteine (M00021)

Related pathways:
- Glycolysis / Gluconeogenesis; Alanine, aspartate and glutamate metabolism; Glycine, serine and threonine metabolism; Valine, leucine and isoleucine biosynthesis; Taurine and hypotaurine metabolism; Glutathione metabolism; Pyruvate metabolism; Propanoate metabolism; Pantothenate and CoA biosynthesis; Terpenoid backbone biosynthesis; Sulfur metabolism
